Purine metabolism in Bacillus cereus (strain B4264)
Subsystem of Path2Models BMID000000141991, a genome-scale metabolic model of Bacillus cereus (strain B4264). It holds 97 reactions and 116 genes.
The model assigns no subsystems; reactions are grouped by the KEGG pathway of their KEGG reaction, so a group may be only a fragment of its pathway. Arrows are two-way because the pipeline did not curate directions.

1. ATP:pyruvate 2-O-phosphotransferase (MNXR4545_i), EC 2.7.1.40
   pyruvate + ATP ⇌ H(+) + ADP + phosphoenolpyruvate  (intracellular)
   Genes: BCB4264_A3335 or BCB4264_A4708 or BCB4264_A1571 or BCB4264_A3108 or MetaCyc_GI1K_3307_MONOMER or MetaCyc_GI1K_4664_MONOMER

2. GTP:pyruvate 2-O-phosphotransferase (MNXR59149_i), EC 2.7.1.40
   H(+) + pyruvate + GTP ⇌ H(+) + GDP(2-) + phosphoenolpyruvate  (intracellular)
   Genes: BCB4264_A3335 or BCB4264_A4708 or BCB4264_A1571

3. 2'-Deoxyguanosine 5'-diphosphate:oxidized-thioredoxin 2'-oxidoreductase (MNXR55888_i), EC 1.17.4.1
   thioredoxin + GDP(2-) ⇌ thioredoxin disulfide + H2O + dGDP  (intracellular)
   Genes: BCB4264_A1405 or BCB4264_A1406

4. ATP:dGMP phosphotransferase (MNXR55214_i), EC 2.7.4.12, 2.7.4.8
   dGDP + ADP ⇌ ATP + dGMP(2-)  (intracellular)
   Genes: BCB4264_A3970

5. 2'-Deoxyguanosine 5'-monophosphate phosphohydrolase (MNXR3881_i), EC 3.1.3.2, 3.1.3.31, 3.1.3.5, 3.1.3.6, 3.6.1.11
   H2O + dGMP(2-) ⇌ 2'-deoxyguanosine + phosphate  (intracellular)
   Genes: BCB4264_A3149 or BCB4264_A4210 or BCB4264_A0019

6. Deoxyguanosine:orthophosphate ribosyltransferase (MNXR4525_i), EC 2.4.2.1, 2.4.2.4
   guanine + 2-deoxy-alpha-D-ribose 1-phosphate(2-) ⇌ 2'-deoxyguanosine + phosphate  (intracellular)
   Genes: BCB4264_A1518 or BCB4264_A4196

7. ATP:deoxyguanosine 5'-phosphotransferase (MNXR1527_i), EC 2.7.1.113, 2.7.1.74
   H(+) + dGMP(2-) + ADP ⇌ ATP + 2'-deoxyguanosine  (intracellular)
   Genes: BCB4264_A0020 or BCB4264_A0019 or BCB4264_A3149 or BCB4264_A4210

8. 2'-Deoxyguanosine 5'-triphosphate diphosphohydrolase (MNXR3894_i), EC 3.5.4.25, 3.6.1.-, 3.6.1.19, 3.6.1.23, 3.6.1.55, 3.6.1.56
   H2O + dGTP(3-) ⇌ H(+) + diphosphate(3-) + dGMP(2-)  (intracellular)
   Genes: BCB4264_A4600

9. 5-phosphoribosylamine:diphosphate phospho-alpha-D-ribosyltransferase (glutamate-amidating) (MNXR55597_i), EC 2.4.2.14
   H2O + L-glutamine zwitterion + 5-phosphoribosyl diphosphate ⇌ diphosphate(3-) + 5-phosphonato-D-ribosylaminium(1-) + L-glutamate  (intracellular)
   Genes: BCB4264_A0341 or MetaCyc_GI1K_343_MONOMER

10. Xanthosine-5'-phosphate:L-glutamine amido-ligase (AMP-forming) (MNXR32727_i), EC 6.3.4.1, 6.3.5.2
   H2O + 5'-xanthylate(2-) + ATP + L-glutamine zwitterion ⇌ 2 H(+) + diphosphate(3-) + GMP(3-) + AMP + L-glutamate  (intracellular)
   Genes: BCB4264_A0300 or MetaCyc_GI1K_16_MONOMER or MetaCyc_GI1K_299_MONOMER

11. 5'-Phosphoribosylformylglycinamide:L-glutamine amido-ligase (ADP-forming) (MNXR55855_i), EC 6.3.5.3
   H2O + ATP + L-glutamine zwitterion + N(2)-formyl-N(1)-(5-phospho-D-ribosyl)glycinamide(2-) ⇌ H(+) + 2-(Formamido)-N1-(5-prime-phosphoribosyl)acetamidine + ADP + L-glutamate + phosphate  (intracellular)
   Genes: BCB4264_A0338 or BCB4264_A0339 or BCB4264_A0340 or MetaCyc_GI1K_340_MONOMER or MetaCyc_GI1K_341_MONOMER or MetaCyc_GI1K_342_MONOMER

12. 2-(Formamido)-N1-(5-phosphoribosyl)acetamidine cyclo-ligase (ADP-forming) (MNXR55853_i), EC 6.3.3.1
   H(+) + ATP + 2-(Formamido)-N1-(5-prime-phosphoribosyl)acetamidine ⇌ H(+) + 5-amino-1-(5-phosphonato-D-ribosyl)imidazol-3-ium + ADP + phosphate  (intracellular)
   Genes: BCB4264_A0342 or MetaCyc_GI1K_344_MONOMER

13. 5-amino-1-(5-phospho-D-ribosyl)imidazole:carbon-dioxide ligase (ADP-forming) (MNXR590_i), EC 6.3.4.18
   2 H(+) + 5-carboxylatoamino-1-(5-O-phosphonato-D-ribosyl)imidazole(3-) + ADP + phosphate ⇌ ATP + 5-amino-1-(5-phosphonato-D-ribosyl)imidazol-3-ium + bicarbonate  (intracellular)
   Genes: BCB4264_A0335 or MetaCyc_GI1K_337_MONOMER

14. 1-(5-phospho-D-ribosyl)-5-amino-4-imidazolecarboxylate carboxy-lyase (MNXR592_i), EC 4.1.1.21
   2 H(+) + 5-amino-1-(5-phosphonato-D-ribosyl)imidazole-4-carboxylate ⇌ CO(2) + 5-amino-1-(5-phosphonato-D-ribosyl)imidazol-3-ium  (intracellular)
   Genes: MetaCyc_GI1K_336_MONOMER or MetaCyc_GI1K_337_MONOMER

15. ATP:carbamate phosphotransferase (MNXR1064_i), EC 2.7.2.2
   2 H(+) + carbamoyl phosphate(2-) + ADP ⇌ CO(2) + NH4(+) + ATP  (intracellular)
   Genes: BCB4264_A0423 or MetaCyc_GI1K_422_MONOMER

16. R04732 (MNXR56368_i), EC 4.1.1.-
   H(+) + CO(2) + 4-aminoimidazole ⇌ H(+) + 5-Amino-4-imidazole carboxylate  (intracellular)

17. R04857 (MNXR56136_i), EC 3.5.3.-
   H(+) + H(+) + H2O + 4-ureido-5-imidazole carboxylate ⇌ CO(2) + NH4(+) + 5-Amino-4-imidazole carboxylate  (intracellular)

18. Adenine aminohydrolase (MNXR473_i), EC 3.5.4.2
   H(+) + adenine + H2O ⇌ NH4(+) + hypoxanthine  (intracellular)
   Genes: BCB4264_A3029 or MetaCyc_GI1K_3004_MONOMER

19. Deoxyinosine:orthophosphate ribosyltransferase (MNXR4527_i), EC 2.4.2.1, 2.4.2.4
   hypoxanthine + 2-deoxy-alpha-D-ribose 1-phosphate(2-) ⇌ phosphate + 2'-deoxyinosine  (intracellular)
   Genes: BCB4264_A1518 or BCB4264_A4196

20. Deoxyadenosine aminohydrolase (MNXR1403_i), EC 3.5.4.17, 3.5.4.4
   H(+) + H2O + 2'-deoxyadenosine ⇌ NH4(+) + 2'-deoxyinosine  (intracellular)

21. inosine-5'-phosphate:NADP+ oxidoreductase (aminating) (MNXR2787_i), EC 1.6.6.8, 1.7.1.7
   2 H(+) + GMP(3-) + NADPH ⇌ IMP(2-) + NH4(+) + NADP(+)  (intracellular)
   Genes: BCB4264_A5578 or MetaCyc_GI1K_5527_MONOMER

22. IMP:L-aspartate ligase (GDP-forming) (MNXR54990_i), EC 6.3.4.4
   H(+) + IMP(2-) + L-aspartate(1-) + GTP ⇌ 2 H(+) + GDP(2-) + N(6)-(1,2-dicarboxylatoethyl)-AMP(4-) + phosphate  (intracellular)
   Genes: BCB4264_A5594 or MetaCyc_GI1K_5543_MONOMER

23. N6-(1,2-dicarboxyethyl)AMP AMP-lyase (fumarate-forming) (MNXR514_i), EC 4.3.2.2
   AMP + fumarate(2-) ⇌ N(6)-(1,2-dicarboxylatoethyl)-AMP(4-)  (intracellular)
   Genes: BCB4264_A0336 or MetaCyc_GI1K_338_MONOMER

24. ATP:GMP phosphotransferase (MNXR55568_i), EC 2.7.4.8
   H(+) + GMP(3-) + ATP ⇌ GDP(2-) + ADP  (intracellular)
   Genes: BCB4264_A3970 or MetaCyc_GI1K_3939_MONOMER

25. polyribonucleotide:phosphate guanylyltransferase (MNXR59154_i), EC 2.7.7.8
   A 3'-phosphopolynucleotide + phosphate ⇌ GDP(2-) + A 3'-phosphopolynucleotide  (intracellular)
   Genes: BCB4264_A3905

26. polyribonucleotide:phosphate adenylyltransferase (MNXR59152_i), EC 2.7.7.8
   A 3'-phosphopolynucleotide + phosphate ⇌ A 3'-phosphopolynucleotide + ADP  (intracellular)
   Genes: BCB4264_A3905

27. ATP:polynucleotide adenylyltransferase (MNXR59150_i), EC 2.7.7.19, 2.7.7.48, 2.7.7.6
   ATP + A 3'-phosphopolynucleotide ⇌ diphosphate(3-) + A 3'-phosphopolynucleotide  (intracellular)
   Genes: BCB4264_A0123 or BCB4264_A0124 or BCB4264_A0158 or BCB4264_A3969 or BCB4264_A5462

28. GTP:RNA guanylyltransferase (DNA-directed) (MNXR59156_i), EC 2.7.7.48, 2.7.7.6
   A 3'-phosphopolynucleotide + GTP ⇌ diphosphate(3-) + A 3'-phosphopolynucleotide  (intracellular)
   Genes: BCB4264_A0123 or BCB4264_A0124 or BCB4264_A0158 or BCB4264_A3969 or BCB4264_A5462

29. Deoxyadenosine 5'-triphosphate:DNA deoxynucleotidyltransferase (DNA-directed) (MNXR14582_i), EC 2.7.7.7
   diphosphate(3-) + DNA ⇌ dATP + DNA  (intracellular)
   Genes: BCB4264_A0002 or BCB4264_A0024 or BCB4264_A0036 or BCB4264_A2706 or BCB4264_A3719 or BCB4264_A3916 or BCB4264_A4442 or BCB4264_A4697 or BCB4264_A4714

30. 2'-Deoxyadenosine 5'-triphosphate:oxydized-thioredoxin 2'-oxidoreductase (MNXR4645_i), EC 1.17.4.2
   thioredoxin + ATP ⇌ thioredoxin disulfide + H2O + dATP  (intracellular)
   Genes: BCB4264_A3711

31. ATP:dADP phosphotransferase (MNXR55765_i), EC 2.7.4.6
   ATP + dADP ⇌ dATP + ADP  (intracellular)
   Genes: BCB4264_A1571 or BCB4264_A3335 or BCB4264_A4708 or MetaCyc_GI1K_1558_MONOMER

32. dATP:pyruvate 2-O-phosphotransferase (MNXR59224_i), EC 2.7.1.40
   pyruvate + dATP ⇌ H(+) + dADP + phosphoenolpyruvate  (intracellular)
   Genes: BCB4264_A3335 or BCB4264_A4708 or BCB4264_A1571

33. 2'-Deoxyadenosine 5'-diphosphate:oxidized-thioredoxin 2'-oxidoreductase (MNXR55886_i), EC 1.17.4.1
   thioredoxin + ADP ⇌ thioredoxin disulfide + H2O + dADP  (intracellular)
   Genes: BCB4264_A1405 or BCB4264_A1406 or MetaCyc_GI1K_1396_MONOMER or MetaCyc_GI1K_1397_MONOMER

34. ATP:dAMP phosphotransferase (MNXR55198_i), EC 2.7.4.11, 2.7.4.3
   dADP + ADP ⇌ ATP + dAMP  (intracellular)
   Genes: BCB4264_A0152

35. 2'-Deoxyadenosine 5'-monophosphate phosphohydrolase (MNXR3879_i), EC 3.1.3.5
   H2O + dAMP ⇌ 2'-deoxyadenosine + phosphate  (intracellular)
   Genes: BCB4264_A3149 or BCB4264_A4210 or BCB4264_A0019

36. ATP:deoxyadenosine 5'-phosphotransferase (MNXR1405_i), EC 2.7.1.74, 2.7.1.76
   H(+) + dAMP + ADP ⇌ ATP + 2'-deoxyadenosine  (intracellular)
   Genes: BCB4264_A0019 or BCB4264_A3149 or BCB4264_A4210

37. Deoxyadenosine:orthophosphate ribosyltransferase (MNXR4523_i), EC 2.4.2.1, 2.4.2.4
   adenine + 2-deoxy-alpha-D-ribose 1-phosphate(2-) ⇌ 2'-deoxyadenosine + phosphate  (intracellular)
   Genes: BCB4264_A1518 or BCB4264_A4196

38. 2'-Deoxyguanosine 5'-triphosphate:oxydized-thioredoxin 2'-oxidoreductase (MNXR4647_i), EC 1.17.4.2
   thioredoxin + GTP ⇌ thioredoxin disulfide + H2O + dGTP(3-)  (intracellular)
   Genes: BCB4264_A3711

39. ATP:dGDP phosphotransferase (MNXR55762_i), EC 2.7.4.6
   H(+) + ATP + dGDP ⇌ dGTP(3-) + ADP  (intracellular)
   Genes: BCB4264_A1571 or BCB4264_A3335 or BCB4264_A4708 or MetaCyc_GI1K_1558_MONOMER

40. Deoxyguanosine 5'-triphosphate:DNA deoxynucleotidyltransferase (DNA-directed) (MNXR14583_i), EC 2.7.7.7
   diphosphate(3-) + DNA ⇌ dGTP(3-) + DNA  (intracellular)
   Genes: BCB4264_A0002 or BCB4264_A0024 or BCB4264_A0036 or BCB4264_A2706 or BCB4264_A3719 or BCB4264_A3916 or BCB4264_A4442 or BCB4264_A4697 or BCB4264_A4714

41. dGTP:pyruvate 2-O-phosphotransferase (MNXR59293_i), EC 2.7.1.40
   pyruvate + dGTP(3-) ⇌ H(+) + dGDP + phosphoenolpyruvate  (intracellular)
   Genes: BCB4264_A3335 or BCB4264_A4708 or BCB4264_A1571

42. AMP:diphosphate phospho-D-ribosyltransferase (MNXR54984_i), EC 2.4.2.7, 2.4.2.8
   adenine + 5-phosphoribosyl diphosphate ⇌ diphosphate(3-) + AMP  (intracellular)
   Genes: BCB4264_A4527 or MetaCyc_GI1K_4485_MONOMER

43. Xanthosine-5'-phosphate:ammonia ligase (AMP-forming) (MNXR2788_i), EC 6.3.4.1, 6.3.5.2
   2 H(+) + diphosphate(3-) + GMP(3-) + AMP ⇌ NH4(+) + 5'-xanthylate(2-) + ATP  (intracellular)
   Genes: BCB4264_A0300 or MetaCyc_GI1K_299_MONOMER

44. Guanine aminohydrolase (MNXR2844_i), EC 3.5.4.3
   H(+) + H2O + guanine ⇌ NH4(+) + 9H-xanthine  (intracellular)

45. Adenosine aminohydrolase (MNXR466_i), EC 3.5.4.4
   H(+) + H2O + adenosine ⇌ NH4(+) + inosine  (intracellular)

46. Inosine 5'-monophosphate phosphohydrolase (MNXR3873_i), EC 3.1.3.1, 3.1.3.31, 3.1.3.5
   inosine + phosphate ⇌ IMP(2-) + H2O  (intracellular)
   Genes: BCB4264_A3149 or BCB4264_A4210 or MetaCyc_GI1K_3123_MONOMER or MetaCyc_GI1K_3767_MONOMER or MetaCyc_GI1K_4172_MONOMER or MetaCyc_GI1K_4576_MONOMER

47. IMP:NAD+ oxidoreductase (MNXR3100_i), EC 1.1.1.205
   H(+) + NADH(2-) + 5'-xanthylate(2-) ⇌ IMP(2-) + H2O + NAD(+)  (intracellular)
   Genes: BCB4264_A0012 or MetaCyc_GI1K_13_MONOMER

48. IMP:diphosphate phospho-D-ribosyltransferase (MNXR55640_i), EC 2.4.2.8
   hypoxanthine + 5-phosphoribosyl diphosphate ⇌ diphosphate(3-) + IMP(2-)  (intracellular)
   Genes: BCB4264_A0071 or BCB4264_A4942 or MetaCyc_GI1K_73_MONOMER or MetaCyc_GI1K_4896_MONOMER

49. Inosine 5'-triphosphate pyrophosphohydrolase (MNXR3904_i), EC 3.6.1.-, 3.6.1.19, 3.6.1.8
   H2O + ITP(3-) ⇌ H(+) + diphosphate(3-) + IMP(2-)  (intracellular)
   Genes: BCB4264_A4600

50. IMP 1,2-hydrolase (decyclizing) (MNXR3099_i), EC 2.1.2.3, 3.5.4.10
   IMP(2-) + H2O ⇌ 5-formamido-1-(5-phospho-D-ribosyl)imidazole-4-carboxamide(2-)  (intracellular)
   Genes: BCB4264_A0344 or MetaCyc_GI1K_346_MONOMER

51. 10-Formyltetrahydrofolate:5'-phosphoribosyl-5-amino-4-imidazolecarboxamide formyltransferase (MNXR588_i), EC 2.1.2.3
   10-formyltetrahydrofolate(2-) + 5-amino-1-(5-phospho-D-ribosyl)imidazole-4-carboxamide(2-) ⇌ 5-formamido-1-(5-phospho-D-ribosyl)imidazole-4-carboxamide(2-) + (6S)-5,6,7,8-tetrahydrofolate  (intracellular)
   Genes: BCB4264_A0344 or BCB4264_A0343 or BCB4264_A2117 or MetaCyc_GI1K_346_MONOMER

52. 5-formaminoimidazole-4-carboxamide-1-beta-D-ribofuranosyl 5'-monophosphate synthetase (MNXR589_i), EC 6.3.4.-
   ATP + 5-amino-1-(5-phospho-D-ribosyl)imidazole-4-carboxamide(2-) + formate ⇌ 5-formamido-1-(5-phospho-D-ribosyl)imidazole-4-carboxamide(2-) + ADP + phosphate  (intracellular)
   Genes: BCB4264_A0344

53. 10-Formyltetrahydrofolate:5'-phosphoribosylglycinamide formyltransferase (MNXR2551_i), EC 2.1.2.2
   H(+) + N(2)-formyl-N(1)-(5-phospho-D-ribosyl)glycinamide(2-) + (6S)-5,6,7,8-tetrahydrofolate ⇌ 10-formyltetrahydrofolate(2-) + N(1)-(5-phospho-D-ribosyl)glycinamide(1-)  (intracellular)
   Genes: BCB4264_A0343 or BCB4264_A0344 or BCB4264_A2117 or MetaCyc_GI1K_345_MONOMER

54. 5-Phospho-D-ribosylamine:glycine ligase (ADP-forming) (MNXR4421_i), EC 6.3.4.13
   H(+) + N(1)-(5-phospho-D-ribosyl)glycinamide(1-) + ADP + phosphate ⇌ glycine + ATP + 5-phosphonato-D-ribosylaminium(1-)  (intracellular)
   Genes: BCB4264_A0345 or MetaCyc_GI1K_347_MONOMER

55. 5-Formiminotetrahydrofolate:glycine N-formiminotransferase (MNXR6198_i), EC 2.1.2.4
   glycine + 5-formimidoyltetrahydrofolate(2-) ⇌ N-formimidoylglycine zwitterion + (6S)-5,6,7,8-tetrahydrofolate  (intracellular)
   Genes: MetaCyc_GI1K_5005_MONOMER

56. 5'-Inosinate phosphoribohydrolase (MNXR56494_i), EC 3.2.2.12
   hypoxanthine + D-ribose 5-phosphate ⇌ IMP(2-) + H2O  (intracellular)
   Genes: BCB4264_A0071 or BCB4264_A4942

57. XMP:pyrophosphate phosphoribosyltransferase (MNXR56050_i), EC 2.4.2.22, 2.4.2.8
   9H-xanthine + 5-phosphoribosyl diphosphate ⇌ diphosphate(3-) + 5'-xanthylate(2-)  (intracellular)
   Genes: BCB4264_A0071 or BCB4264_A4942 or BCB4264_A1626 or MetaCyc_GI1K_1612_MONOMER

58. GMP:diphosphate 5-phospho-alpha-D-ribosyltransferase (MNXR55611_i), EC 2.4.2.22, 2.4.2.7, 2.4.2.8
   guanine + 5-phosphoribosyl diphosphate ⇌ diphosphate(3-) + GMP(3-)  (intracellular)
   Genes: BCB4264_A0071 or BCB4264_A4942 or BCB4264_A1626 or BCB4264_A4527 or MetaCyc_GI1K_73_MONOMER or MetaCyc_GI1K_4896_MONOMER

59. Guanosine 5'-monophosphate phosphohydrolase (MNXR3882_i), EC 3.1.3.1, 3.1.3.2, 3.1.3.25, 3.1.3.31, 3.1.3.5, 3.1.3.6, 3.6.1.11
   guanosine + phosphate ⇌ GMP(3-) + H2O  (intracellular)
   Genes: BCB4264_A3149 or BCB4264_A4210 or MetaCyc_GI1K_3123_MONOMER or MetaCyc_GI1K_3767_MONOMER or MetaCyc_GI1K_4172_MONOMER or MetaCyc_GI1K_4576_MONOMER

60. GTP diphosphohydrolase (diphosphate-forming) (MNXR3897_i), EC 3.5.4.25, 3.6.1.19, 3.6.1.55, 3.6.1.8, 3.6.1.9
   H2O + GTP ⇌ H(+) + diphosphate(3-) + GMP(3-)  (intracellular)
   Genes: BCB4264_A4600

61. ATP:sulfate adenylyltransferase (MNXR4764_i), EC 2.7.7.4
   H(+) + ATP + sulfate ⇌ diphosphate(3-) + adenosine 5'-phosphosulfate  (intracellular)
   Genes: BCB4264_A1477 or MetaCyc_GI1K_1466_MONOMER

62. ATP:adenylylsulfate 3'-phosphotransferase (MNXR513_i), EC 2.7.1.25
   H(+) + 3'-phosphoadenosine-5'-phosphosulfate + ADP ⇌ adenosine 5'-phosphosulfate + ATP  (intracellular)
   Genes: BCB4264_A1478 or MetaCyc_GI1K_1467_MONOMER

63. XTP pyrophosphohydrolase (MNXR3896_i), EC 3.6.1.-, 3.6.1.19
   H(+) + diphosphate(3-) + 5'-xanthylate(2-) ⇌ XTP(3-) + H2O  (intracellular)
   Genes: BCB4264_A4600

64. 2'-Deoxyinosine-5'-triphosphate pyrophosphohydrolase (MNXR55792_i), EC 3.6.1.-, 3.6.1.19
   dITP + H2O ⇌ H(+) + diphosphate(3-) + dIMP  (intracellular)
   Genes: BCB4264_A4600

65. 1-(5'-Phosphoribosyl)-5-amino-4-imidazolecarboxamide:pyrophosphate phosphoribosyltransferase (MNXR54985_i), EC 2.4.2.7
   5-phosphoribosyl diphosphate + 5-amino-4-imidazolecarboxyamide ⇌ diphosphate(3-) + 5-amino-1-(5-phospho-D-ribosyl)imidazole-4-carboxamide(2-)  (intracellular)
   Genes: BCB4264_A4527

66. 1-(5'-Phosphoribosyl)-5-amino-4-(N-succinocarboxamide)-imidazole AMP-lyase (MNXR515_i), EC 4.3.2.2
   (2S)-2-[5-amino-1-(5-O-phosphonato-beta-D-ribosyl)imidazole-4-carboxamido]succinate ⇌ 5-amino-1-(5-phospho-D-ribosyl)imidazole-4-carboxamide(2-) + fumarate(2-)  (intracellular)
   Genes: BCB4264_A0336 or MetaCyc_GI1K_338_MONOMER

67. guanosine-3',5'-bis(diphosphate) 3'-diphosphohydrolase (MNXR55843_i), EC 3.1.7.2
   H(+) + guanosine 3',5'-bis(diphosphate) + H2O ⇌ diphosphate(3-) + GDP(2-)  (intracellular)
   Genes: MetaCyc_GI1K_4484_MONOMER

68. ATP:GDP phosphotransferase (MNXR55757_i), EC 2.7.4.6, 2.7.4.8
   H(+) + GTP + ADP ⇌ ATP + GDP(2-)  (intracellular)
   Genes: BCB4264_A1571 or BCB4264_A3335 or BCB4264_A4708 or MetaCyc_GI1K_1558_MONOMER

69. GTP phosphohydrolase (MNXR55786_i), EC 3.6.1.15, 3.6.1.3, 3.6.1.5, 3.6.5.-, 3.6.5.1, 3.6.5.2, 3.6.5.3, 3.6.5.4, 3.6.5.5, 3.6.5.6, 3.6.5.n1
   H(+) + H2O + GTP ⇌ H(+) + GDP(2-) + phosphate  (intracellular)
   Genes: MetaCyc_GI1K_5009_MONOMER or MetaCyc_GI1K_5014_MONOMER or MetaCyc_GI1K_4516_MONOMER or MetaCyc_GI1K_4557_MONOMER

70. Xanthosine 5'-phosphate phosphohydrolase (MNXR3872_i), EC 3.1.3.5
   H2O + 5'-xanthylate(2-) ⇌ xanthosine + phosphate  (intracellular)
   Genes: BCB4264_A3149 or BCB4264_A4210 or MetaCyc_GI1K_3123_MONOMER or MetaCyc_GI1K_3767_MONOMER or MetaCyc_GI1K_4172_MONOMER or MetaCyc_GI1K_4576_MONOMER

71. Xanthosine:orthophosphate ribosyltransferase (MNXR4528_i), EC 2.4.2.-, 2.4.2.1
   9H-xanthine + alpha-D-ribose 1-phosphate(2-) ⇌ xanthosine + phosphate  (intracellular)
   Genes: BCB4264_A1518 or BCB4264_A4196 or MetaCyc_GI1K_1506_MONOMER or MetaCyc_GI1K_4158_MONOMER

72. Xanthosine ribohydrolase (MNXR56361_i), EC 3.2.2.1
   H2O + xanthosine ⇌ 9H-xanthine + beta-D-ribose  (intracellular)
   Genes: BCB4264_A2364 or BCB4264_A2904 or BCB4264_A3659 or BCB4264_A5248

73. Adenosine ribohydrolase (MNXR56080_i), EC 3.2.2.1, 3.2.2.7, 3.2.2.8
   H2O + adenosine ⇌ adenine + beta-D-ribose  (intracellular)
   Genes: BCB4264_A2364 or BCB4264_A2904 or BCB4264_A3659 or BCB4264_A5248 or BCB4264_A1518 or BCB4264_A4196

74. Inosine ribohydrolase (MNXR56144_i), EC 3.2.2.1, 3.2.2.2, 3.2.2.8
   H2O + inosine ⇌ hypoxanthine + beta-D-ribose  (intracellular)
   Genes: BCB4264_A2364 or BCB4264_A2904 or BCB4264_A3659 or BCB4264_A5248

75. Guanosine ribohydrolase (MNXR56161_i), EC 3.2.2.1, 3.2.2.2, 3.2.2.8
   H2O + guanosine ⇌ guanine + beta-D-ribose  (intracellular)
   Genes: BCB4264_A2364 or BCB4264_A2904 or BCB4264_A3659 or BCB4264_A5248

76. guanosine:phosphate alpha-D-ribosyltransferase (MNXR4524_i), EC 2.4.2.1, 2.4.2.15
   guanine + alpha-D-ribose 1-phosphate(2-) ⇌ guanosine + phosphate  (intracellular)
   Genes: BCB4264_A1518 or BCB4264_A4196 or MetaCyc_GI1K_1506_MONOMER or MetaCyc_GI1K_4158_MONOMER

77. inosine:phosphate alpha-D-ribosyltransferase (MNXR4526_i), EC 2.4.2.1, 2.4.2.15, 2.4.2.44
   hypoxanthine + alpha-D-ribose 1-phosphate(2-) ⇌ inosine + phosphate  (intracellular)
   Genes: BCB4264_A1518 or BCB4264_A4196

78. Adenosine:phosphate alpha-D-ribosyltransferase (MNXR4522_i), EC 2.4.2.1, 2.4.2.28
   adenosine + phosphate ⇌ adenine + alpha-D-ribose 1-phosphate(2-)  (intracellular)
   Genes: BCB4264_A1518 or BCB4264_A4196 or BCB4264_A2364 or BCB4264_A2904 or BCB4264_A3659 or BCB4264_A5248

79. D-Ribose 1,5-phosphomutase (MNXR55844_i), EC 5.4.2.2, 5.4.2.7
   alpha-D-ribose 1-phosphate(2-) ⇌ D-ribose 5-phosphate  (intracellular)
   Genes: BCB4264_A4197 or BCB4264_A5051 or MetaCyc_GI1K_4159_MONOMER

80. ATP:D-ribose-5-phosphate diphosphotransferase (MNXR55861_i), EC 2.7.6.1
   H(+) + AMP + 5-phosphoribosyl diphosphate ⇌ ATP + D-ribose 5-phosphate  (intracellular)
   Genes: BCB4264_A0055 or MetaCyc_GI1K_57_MONOMER

81. ADP-ribose ribophosphohydrolase (MNXR54983_i), EC 3.6.1.-, 3.6.1.13, 3.6.1.21, 3.6.1.53
   H2O + ADP-D-ribose ⇌ 2 H(+) + AMP + D-ribose 5-phosphate  (intracellular)
   Genes: BCB4264_A4204

82. R02141 (MNXR56288_i), EC 3.5.2.-
   H(+) + 4-ureido-5-imidazole carboxylate ⇌ 9H-xanthine + H2O  (intracellular)

83. (S)-Ureidoglycolate:NADP+ oxidoreductase (MNXR6856_i), EC 1.1.1.154
   H(+) + oxalurate + NADPH ⇌ (-)-ureidoglycolate + NADP(+)  (intracellular)

84. 1-(5-Phosphoribosyl)-5-amino-4-carboxyimidazole:L-aspartate ligase (ADP-forming) (MNXR4425_i), EC 6.3.2.6
   H(+) + (2S)-2-[5-amino-1-(5-O-phosphonato-beta-D-ribosyl)imidazole-4-carboxamido]succinate + ADP + phosphate ⇌ ATP + L-aspartate(1-) + 5-amino-1-(5-phosphonato-D-ribosyl)imidazole-4-carboxylate  (intracellular)
   Genes: BCB4264_A0337 or MetaCyc_GI1K_339_MONOMER

85. 5-carboxyamino-1-(5-phospho-D-ribosyl)imidazole carboxymutase (MNXR591_i), EC 5.4.99.18
   5-amino-1-(5-phosphonato-D-ribosyl)imidazole-4-carboxylate ⇌ 5-carboxylatoamino-1-(5-O-phosphonato-D-ribosyl)imidazole(3-)  (intracellular)
   Genes: BCB4264_A0334 or MetaCyc_GI1K_336_MONOMER

86. ATP:ADP phosphatransferase (MNXR883_i), EC 2.4.2.12, 2.7.4.6, 3.6.4.10
   ATP + ADP ⇌ ATP + ADP  (intracellular)
   Genes: BCB4264_A1571 or BCB4264_A3335 or BCB4264_A4708

87. ATP:AMP phosphotransferase (MNXR479_i), EC 2.7.4.3
   AMP + ATP ⇌ 2 ADP  (intracellular)
   Genes: BCB4264_A0152 or MetaCyc_GI1K_154_MONOMER

88. ATP:IDP phosphotransferase (MNXR55766_i), EC 2.7.4.6
   H(+) + ATP + IDP ⇌ ITP(3-) + ADP  (intracellular)
   Genes: BCB4264_A1571

89. guanosine 3'-diphosphate 5'-triphosphate 5'-phosphohydrolase (MNXR55609_i), EC 3.6.1.11, 3.6.1.40
   2 H(+) + guanosine 3',5'-bis(diphosphate) + phosphate ⇌ H(+) + guanosine 3'-diphosphate 5'-triphosphate + H2O  (intracellular)
   Genes: BCB4264_A4099

90. ATP:GTP 3'-diphosphotransferase (MNXR55610_i), EC 2.7.6.5
   H(+) + AMP + guanosine 3'-diphosphate 5'-triphosphate ⇌ ATP + GTP  (intracellular)
   Genes: BCB4264_A1253 or BCB4264_A4526 or MetaCyc_GI1K_4484_MONOMER

91. 2',3'-Cyclic GMP 3'-nucleotidohydrolase (MNXR37_i), EC 3.1.4.16
   H2O + 2',3'-cyclic GMP ⇌ H(+) + 3'-GMP  (intracellular)
   Genes: BCB4264_A2743 or BCB4264_A3796 or BCB4264_A4233

92. 2',3'-Cyclic AMP 3'-nucleotidohydrolase (MNXR36_i), EC 3.1.4.16
   H2O + 2',3'-cyclic AMP ⇌ H(+) + 3'-AMP  (intracellular)
   Genes: BCB4264_A2743 or BCB4264_A3796 or BCB4264_A4233

93. ATP:dIDP phosphotransferase (MNXR55758_i), EC 2.7.4.6
   dIDP + ATP ⇌ dITP + ADP  (intracellular)
   Genes: BCB4264_A1571

94. ATP:adenosine 5'-phosphotransferase (MNXR486_i), EC 2.7.1.20, 2.7.1.74
   H(+) + AMP + ADP ⇌ adenosine + ATP  (intracellular)
   Genes: BCB4264_A0019 or BCB4264_A3149 or BCB4264_A4210

95. Adenosine 5'-monophosphate phosphohydrolase (MNXR3880_i), EC 3.1.3.1, 3.1.3.2, 3.1.3.31, 3.1.3.5, 3.1.3.6, 3.6.1.11, 3.6.1.5, 3.6.1.9
   adenosine + phosphate ⇌ AMP + H2O  (intracellular)
   Genes: BCB4264_A3149 or BCB4264_A4210 or BCB4264_A0019 or MetaCyc_GI1K_3123_MONOMER or MetaCyc_GI1K_3767_MONOMER or MetaCyc_GI1K_4172_MONOMER or MetaCyc_GI1K_4576_MONOMER

96. Carbamoyl-phosphate:oxamate carbamoyltransferase (MNXR4001_i), EC 2.1.3.5
   oxalurate + phosphate ⇌ carbamoyl phosphate(2-) + oxamate  (intracellular)

97. ATP phosphohydrolase (MNXR892_i), EC 3.6.3.6
   H2O + ATP ⇌ H(+) + ADP + phosphate  (intracellular)
   Genes: MetaCyc_GI1K_4557_MONOMER